Lactobacillus rhamnosus strain Pen (Tjmoutinho/Lactobacillus): Pentose and glucuronate interconversions
Organism: Lacticaseibacillus rhamnosus
17 reactions and 16 genes.
The model file names no subsystems; reactions are grouped by the subsystem or pathway that their identifiers have in BiGG, VMH, KEGG or MetaCyc, so a group may be only a fragment of its pathway.

1. L-ribulose-5-phosphate 4-epimerase (rxn04082_c), EC 5.1.3.4
   L-ribulose-5-phosphate ⇌ D-Xylulose5-phosphate  (cytosol)
   Genes: 47715_._277_._peg_._366

2. ATP:D-xylulose 5-phosphotransferase (rxn01199_c), EC 2.7.1.17
   ATP + D-Lyxulose ⇌ ADP + H+ + D-Xylulose5-phosphate  (cytosol)
   Genes: 47715_._277_._peg_._2672

3. ATP:D-ribulose 5-phosphotransferase (rxn01114_c), EC 2.7.1.16, 2.7.1.47
   ATP + D-Ribulose ⇌ ADP + H+ + D-Ribulose5-phosphate  (cytosol)
   Genes: 47715_._277_._peg_._2761

4. D-xylose aldose-ketose-isomerase (rxn01044_c), EC 5.3.1.5
   Xylose ⇌ D-Lyxulose  (cytosol)
   Genes: 47715_._277_._peg_._2018

5. UTP:alpha-D-glucose-1-phosphate uridylyltransferase (rxn00213_c), EC 2.7.7.9
   UTP + Glucose-1-phosphate ⇌ PPi + UDP-glucose  (cytosol)
   Genes: 47715_._277_._peg_._2042

6. ATP:3-dehydro-L-gulonate 6-phosphotransferase (rxn04930_c), EC 2.7.1.53
   ATP + 3-Dehydro-L-gulonate ⇌ ADP + H+ + 3-keto-L-gulonate-6-phosphate  (cytosol)
   Genes: 47715_._277_._peg_._2724

7. D-Galacturonate aldose-ketose-isomerase (rxn01457_c), EC 5.3.1.12
   D-Galacturonate ⇌ D-Tagaturonate  (cytosol)
   Genes: 47715_._277_._peg_._118

8. ATP:L-xylulose 1-phosphotransferase (rxn01390_c), EC 2.7.1.5
   ATP + L-Lyxulose ⇌ ADP + H+ + L-Xylulose 1-phosphate  (cytosol)
   Genes: 47715_._277_._peg_._421 or 47715_._277_._peg_._2724

9. L-xylulose 1-phosphate glycolaldehyde-lyase (glycerone-phosphate-forming) (rxn01308_c), EC 4.1.2.19
   L-Xylulose 1-phosphate ⇌ Glycerone-phosphate + Glycolaldehyde  (cytosol)
   Genes: 47715_._277_._peg_._2924

10. L-ribulose-5-phosphate 3-epimerase (rxn02321_c), EC 5.-.-.-, 5.1.3.1, 5.1.3.22
   L-ribulose-5-phosphate ⇌ L-Xylulose 5-phosphate  (cytosol)
   Genes: 47715_._277_._peg_._1320 or 47715_._277_._peg_._2512

11. ATP:L-xylulose 5-phosphotransferase (rxn01389_c), EC 2.7.1.53
   ATP + L-Lyxulose ⇌ ADP + H+ + L-Xylulose 5-phosphate  (cytosol)
   Genes: 47715_._277_._peg_._2724

12. D-Mannonate:NAD+ 5-oxidoreductase (rxn01775_c), EC 1.1.1.57
   NAD + D-Mannonate ⇌ NADH + H+ + D-Fructuronate  (cytosol)
   Genes: 47715_._277_._peg_._116

13. D-glucuronate aldose-ketose-isomerase (rxn01080_c), EC 5.3.1.12
   Glucuronate ⇌ D-Fructuronate  (cytosol)
   Genes: 47715_._277_._peg_._118

14. L-Arabitol:NADP+ 1-oxidoreductase (rxn01291_c), EC 1.1.1.21
   NADP + L-Lyxitol ⇌ NADPH + H+ + L-Arabinose  (cytosol)
   Genes: 47715_._277_._peg_._2868

15. L-Arabinose aldose-ketose-isomerase (rxn01292_c), EC 5.3.1.4
   L-Arabinose ⇌ L-Ribulose  (cytosol)
   Genes: 47715_._277_._peg_._2801

16. D-mannonate hydro-lyase (rxn03885_c), EC 4.2.1.8
   D-Mannonate → H2O + 2-keto-3-deoxygluconate  (cytosol)
   Genes: 47715_._277_._peg_._117

17. 2-Dehydro-3-deoxy-D-gluconate:NAD+ 5-oxidoreductase (rxn01124_c), EC 1.1.1.125, 1.1.1.127
   NAD + 2-keto-3-deoxygluconate ⇌ NADH + H+ + 2,5-Diketo-3-deoxy-D-gluconate  (cytosol)
   Genes: 47715_._277_._peg_._401 or 47715_._277_._peg_._401

Genes: 47715_._277_._peg_._2672, 47715_._277_._peg_._366, 47715_._277_._peg_._2761, 47715_._277_._peg_._2801, 47715_._277_._peg_._2018, 47715_._277_._peg_._2042, 47715_._277_._peg_._401, 47715_._277_._peg_._2724, 47715_._277_._peg_._118, 47715_._277_._peg_._421, 47715_._277_._peg_._1320, 47715_._277_._peg_._2512, 47715_._277_._peg_._116, 47715_._277_._peg_._2868, 47715_._277_._peg_._117, 47715_._277_._peg_._2924